Cell Envelope Biosynthesis in an organism or community that the file does not name
Subsystem of lane121s003986_megahit (franciscozorrilla/soil_auxo), a genome-scale metabolic model of an organism or community that the file does not name. It holds 47 reactions and 27 genes.
The model file names no subsystems; reactions are grouped by the subsystem or pathway that their identifiers have in BiGG, VMH, KEGG or MetaCyc, so a group may be only a fragment of its pathway.

- (R)-3-Hydroxyoctanoyl-[acyl-carrier protein] -> H2O + Trans-Oct-2-enoyl-[acyl-carrier protein] in the cytosol. 3-hydroxyacyl-[acyl-carrier-protein] dehydratase (n-C8:0) (EC 2.3.1.-, 2.3.1.85, 2.3.1.86, 4.2.1.58, 4.2.1.59, 4.2.1.61), encoded by k141_20_flag_0_multi_260_8889_len_56284_43 or k141_38_flag_0_multi_266_9805_len_163777_123.
- H+ + NADH + Trans-Oct-2-enoyl-[acyl-carrier protein] -> NAD+ + Octanoyl-ACP (n-C8:0ACP) in the cytosol. Enoyl-[acyl-carrier-protein] reductase (NADH) (n-C8:0) (EC 2.3.1.-), encoded by k141_68_flag_0_multi_264_9771_len_276970_109 or k141_74_flag_0_multi_276_0000_len_471354_200.
- H2O + Octanoyl-ACP (n-C8:0ACP) -> Acyl carrier protein + H+ + Octanoate (n-C8:0) in the cytosol. Fatty-acyl-ACP hydrolase (EC 3.1.2.21), encoded by k141_59_flag_0_multi_267_0000_len_79718_67.
- Acyl carrier protein + ATP + Tetradecenoate (n-C14:1) -> AMP + Diphosphate + Cis-tetradec-7-enoyl-[acyl-carrier protein] (n-C14:1) in the cytosol. Acyl-[acyl-carrier-protein] synthetase  (n-C14:1) (EC 6.2.1.20), encoded by k141_68_flag_0_multi_264_9771_len_276970_48 or k141_74_flag_0_multi_276_0000_len_471354_6.
- H2O + Cis-tetradec-7-enoyl-[acyl-carrier protein] (n-C14:1) -> Acyl carrier protein + H+ + Tetradecenoate (n-C14:1) in the cytosol. Fatty-acyl-ACP hydrolase (EC 3.1.2.14), encoded by k141_59_flag_0_multi_267_0000_len_79718_67.
- Acyl carrier protein + ATP + Hexadecenoate (n-C16:1) -> AMP + Cis-hexadec-9-enoyl-[acyl-carrier protein] (n-C16:1) + Diphosphate in the cytosol. Acyl-[acyl-carrier-protein] synthetase  (n-C16:1), encoded by k141_68_flag_0_multi_264_9771_len_276970_48 or k141_74_flag_0_multi_276_0000_len_471354_6.
- H2O + Cis-hexadec-9-enoyl-[acyl-carrier protein] (n-C16:1) -> Acyl carrier protein + H+ + Hexadecenoate (n-C16:1) in the cytosol. Fatty-acyl-ACP hydrolase (EC 3.1.2.14), encoded by k141_59_flag_0_multi_267_0000_len_79718_67.
- Acyl carrier protein + ATP + Dodecanoate (n-C12:0) -> AMP + Dodecanoyl-ACP (n-C12:0ACP) + Diphosphate in the cytosol. Acyl-[acyl-carrier-protein] synthetase  (n-C12:0) (EC 6.2.1.), encoded by k141_68_flag_0_multi_264_9771_len_276970_48 or k141_74_flag_0_multi_276_0000_len_471354_6.
- Dodecanoyl-ACP (n-C12:0ACP) + H2O -> Acyl carrier protein + Dodecanoate (n-C12:0) + H+ in the cytosol. Fatty-acyl-ACP hydrolase (EC 3.1.2.21), encoded by k141_59_flag_0_multi_267_0000_len_79718_67.
- Acyl carrier protein + ATP + Octanoate (n-C8:0) -> AMP + Octanoyl-ACP (n-C8:0ACP) + Diphosphate in the cytosol. Acyl-[acyl-carrier-protein] synthetase  (n-C8:0) (EC 6.2.1.), encoded by k141_68_flag_0_multi_264_9771_len_276970_48 or k141_74_flag_0_multi_276_0000_len_471354_6.
- H+ + NADPH + Trans-Oct-2-enoyl-[acyl-carrier protein] -> NADP+ + Octanoyl-ACP (n-C8:0ACP) in the cytosol. Enoyl-[acyl-carrier-protein] reductase (NADPH) (n-C8:0) (EC 2.3.1.86), encoded by k141_68_flag_0_multi_264_9771_len_276970_109.
- 2 D-Alanine + ATP <-> ADP + D-Alanyl-D-alanine + H+ + Phosphate in the cytosol. D-alanine-D-alanine ligase (reversible) (EC 6.3.2.4), encoded by k141_49_flag_1_multi_267_0000_len_207387_79.
- D-Alanyl-D-alanine + ATP + UDP-N-acetylmuramoyl-L-alanyl-D-gamma-glutamyl-meso-2,6-diaminopimelate -> ADP + H+ + Phosphate + UDP-N-acetylmuramoyl-L-alanyl-D-glutamyl-meso-2,6-diaminopimeloyl-D-alanyl-D-alanine in the cytosol. UDP-N-acetylmuramoyl-L-alanyl-D-glutamyl-meso-2,6-diaminopimeloyl-D-alanyl-D-alanine synthetase (EC 6.3.2.10), encoded by k141_49_flag_1_multi_267_0000_len_207387_74.
- Undecaprenyl phosphate + UDP-N-acetylmuramoyl-L-alanyl-D-glutamyl-meso-2,6-diaminopimeloyl-D-alanyl-D-alanine -> Undecaprenyl-diphospho-N-acetylmuramoyl-L-alanyl-D-glutamyl-meso-2,6-diaminopimeloyl-D-alanyl-D-alanine + UMP in the cytosol. Phospho-N-acetylmuramoyl-pentapeptide-transferase (meso-2,6-diaminopimelate) (EC 2.7.8.13), no gene assigned.
- UDP-N-acetyl-D-glucosamine + Undecaprenyl-diphospho-N-acetylmuramoyl-L-alanyl-D-glutamyl-meso-2,6-diaminopimeloyl-D-alanyl-D-alanine -> H+ + Undecaprenyl-diphospho-N-acetylmuramoyl-(N-acetylglucosamine)-L-ala-D-glu-meso-2,6-diaminopimeloyl-D-ala-D-ala + UDP in the cytosol. UDP-N-acetylglucosamine-N-acetylmuramyl-(pentapeptide)pyrophosphoryl-undecaprenol N-acetylglucosamine transferase (EC 2.4.1.227), encoded by k141_49_flag_1_multi_267_0000_len_207387_77 or k141_68_flag_0_multi_264_9771_len_276970_166.
- ATP [cytosol] + CoA [cytosol] + Decanoate (n-C10:0) [periplasm] + H+ [periplasm] -> AMP [cytosol] + Decanoyl-CoA (n-C10:0CoA) [cytosol] + H+ [cytosol] + Diphosphate [cytosol]. Fatty-acid-CoA ligase (decanoate transport via vectoral Co-A coupling), encoded by k141_62_flag_0_multi_264_0199_len_759741_572.
- Decanoyl-CoA (n-C10:0CoA) + H2O -> CoA + Decanoate (n-C10:0) + H+ in the cytosol. Fatty-acid-CoA thioesterase (decanoate) (EC 3.1.2.2), encoded by k141_62_flag_0_multi_264_0199_len_759741_492.
- ATP [cytosol] + CoA [cytosol] + Dodecanoate (n-C12:0) [periplasm] + H+ [periplasm] -> AMP [cytosol] + Dodecanoyl-CoA (n-C12:0CoA) [cytosol] + H+ [cytosol] + Diphosphate [cytosol]. Fatty-acid-CoA ligase (dodecanoate transport via vectoral Co-A coupling), encoded by k141_62_flag_0_multi_264_0199_len_759741_572.
- Dodecanoyl-CoA (n-C12:0CoA) + H2O -> CoA + Dodecanoate (n-C12:0) + H+ in the cytosol. Fatty-acid-CoA thioesterase (dodecanoate) (EC 3.1.2.2), encoded by k141_62_flag_0_multi_264_0199_len_759741_492.
- ATP [cytosol] + CoA [cytosol] + H+ [periplasm] + Tetradecanoate (n-C14:0) [periplasm] -> AMP [cytosol] + H+ [cytosol] + Diphosphate [cytosol] + Tetradecanoyl-CoA (n-C14:0CoA) [cytosol]. Fatty-acid-CoA ligase (tetradecanoate transport via vectoral Co-A coupling), encoded by k141_62_flag_0_multi_264_0199_len_759741_572.
- H2O + Tetradecanoyl-CoA (n-C14:0CoA) -> CoA + H+ + Tetradecanoate (n-C14:0) in the cytosol. Fatty-acid-CoA thioesterase (tetradecanoate) (EC 3.1.2.2), encoded by k141_45_flag_0_multi_265_9761_len_133440_95 or k141_62_flag_0_multi_264_0199_len_759741_492.
- ATP [cytosol] + CoA [cytosol] + H+ [periplasm] + Tetradecenoate (n-C14:1) [periplasm] -> AMP [cytosol] + H+ [cytosol] + Diphosphate [cytosol] + Tetradecenoyl-CoA (n-C14:1CoA) [cytosol]. Fatty-acid-CoA ligase (tetradecenoate transport via vectoral Co-A coupling), encoded by k141_62_flag_0_multi_264_0199_len_759741_572.
- H2O + Tetradecenoyl-CoA (n-C14:1CoA) -> CoA + H+ + Tetradecenoate (n-C14:1) in the cytosol. Fatty-acid-CoA thioesterase (tetradecenoate), encoded by k141_62_flag_0_multi_264_0199_len_759741_492.
- ATP [cytosol] + CoA [cytosol] + H+ [periplasm] + Hexadecanoate (n-C16:0) [periplasm] -> AMP [cytosol] + H+ [cytosol] + Palmitoyl-CoA (n-C16:0CoA) [cytosol] + Diphosphate [cytosol]. Fatty-acid-CoA ligase (hexadecanoate transport via vectoral Co-A coupling), encoded by k141_62_flag_0_multi_264_0199_len_759741_572.
- H2O + Palmitoyl-CoA (n-C16:0CoA) -> CoA + H+ + Hexadecanoate (n-C16:0) in the cytosol. Fatty-acid-CoA thioesterase (hexadecanoate) (EC 3.1.2.2, 3.1.2.22), encoded by k141_45_flag_0_multi_265_9761_len_133440_95 or k141_62_flag_0_multi_264_0199_len_759741_492.
- ATP [cytosol] + CoA [cytosol] + H+ [periplasm] + Hexadecenoate (n-C16:1) [periplasm] -> AMP [cytosol] + H+ [cytosol] + Hexadecenoyl-CoA (n-C16:1CoA) [cytosol] + Diphosphate [cytosol]. Fatty-acid-CoA ligase (hexadecenoate transport via vectoral Co-A coupling), encoded by k141_62_flag_0_multi_264_0199_len_759741_572.
- H2O + Hexadecenoyl-CoA (n-C16:1CoA) -> CoA + H+ + Hexadecenoate (n-C16:1) in the cytosol. Fatty-acid-CoA thioesterase (hexadecenoate), encoded by k141_45_flag_0_multi_265_9761_len_133440_95 or k141_62_flag_0_multi_264_0199_len_759741_492.
- ATP [cytosol] + CoA [cytosol] + H+ [periplasm] + Octadecanoate (n-C18:0) [periplasm] -> AMP [cytosol] + H+ [cytosol] + Diphosphate [cytosol] + Stearoyl-CoA (n-C18:0CoA) [cytosol]. Fatty-acid-CoA ligase (octadecanoate transport via vectoral Co-A coupling), encoded by k141_62_flag_0_multi_264_0199_len_759741_572.
- H2O + Stearoyl-CoA (n-C18:0CoA) -> CoA + H+ + Octadecanoate (n-C18:0) in the cytosol. Fatty-acid-CoA thioesterase (octadecanoate) (EC 3.1.2.2), encoded by k141_62_flag_0_multi_264_0199_len_759741_492.
- ATP [cytosol] + CoA [cytosol] + H+ [periplasm] + Octadecenoate (n-C18:1) [periplasm] -> AMP [cytosol] + H+ [cytosol] + Octadecenoyl-CoA (n-C18:1CoA) [cytosol] + Diphosphate [cytosol]. Fatty-acid-CoA ligase (octadecenoate transport via vectoral Co-A coupling), encoded by k141_62_flag_0_multi_264_0199_len_759741_572.
- H2O + Octadecenoyl-CoA (n-C18:1CoA) -> CoA + H+ + Octadecenoate (n-C18:1) in the cytosol. Fatty-acid-CoA thioesterase (octadecenoate), encoded by k141_62_flag_0_multi_264_0199_len_759741_492.
- ATP [cytosol] + CoA [cytosol] + H+ [periplasm] + Hexanoate (n-C6:0) [periplasm] -> AMP [cytosol] + H+ [cytosol] + Hexanoyl-CoA (n-C6:0CoA) [cytosol] + Diphosphate [cytosol]. Fatty-acid-CoA ligase (hexanoate transport via vectoral Co-A coupling), encoded by k141_62_flag_0_multi_264_0199_len_759741_572.
- H2O + Hexanoyl-CoA (n-C6:0CoA) -> CoA + H+ + Hexanoate (n-C6:0) in the cytosol. Fatty-acid-CoA thioesterase (hexanoate), encoded by k141_62_flag_0_multi_264_0199_len_759741_492.
- ATP [cytosol] + CoA [cytosol] + H+ [periplasm] + Octanoate (n-C8:0) [periplasm] -> AMP [cytosol] + H+ [cytosol] + Octanoyl-CoA (n-C8:0CoA) [cytosol] + Diphosphate [cytosol]. Fatty-acid-CoA ligase (octanoate transport via vectoral Co-A coupling), encoded by k141_62_flag_0_multi_264_0199_len_759741_572.
- H2O + Octanoyl-CoA (n-C8:0CoA) -> CoA + H+ + Octanoate (n-C8:0) in the cytosol. Fatty-acid-CoA thioesterase (octanoate), encoded by k141_62_flag_0_multi_264_0199_len_759741_492.
- Acetyl-CoA + D-Glucosamine 1-phosphate -> N-Acetyl-D-glucosamine 1-phosphate + CoA + H+ in the cytosol. Glucosamine-1-phosphate N-acetyltransferase (EC 2.3.1.157, 2.3.1.4), encoded by k141_38_flag_0_multi_266_9805_len_163777_126.
- N-Acetyl-D-glucosamine 1-phosphate + H+ + UTP -> Diphosphate + UDP-N-acetyl-D-glucosamine in the cytosol. UDP-N-acetylglucosamine diphosphorylase (EC 2.7.7.23), encoded by k141_38_flag_0_multi_266_9805_len_163777_126.
- D-Glucose 1-phosphate + H+ + UTP -> Diphosphate + UDPglucose in the cytosol. UTP-glucose-1-phosphate uridylyltransferase (irreversible) (EC 2.7.7.64, 2.7.7.9), encoded by k141_70_flag_0_multi_265_0000_len_6315_1.
- D-Fructose 6-phosphate + L-Glutamine -> D-Glucosamine 6-phosphate + L-Glutamate in the cytosol. Glutamine-fructose-6-phosphate transaminase (EC 2.6.1.16), encoded by k141_62_flag_0_multi_264_0199_len_759741_222 or k141_74_flag_0_multi_276_0000_len_471354_371.
- D-Glucosamine 1-phosphate <-> D-Glucosamine 6-phosphate in the cytosol. Phosphoglucosamine mutase (EC 5.4.2.10), encoded by k141_22_flag_1_multi_247_0000_len_26415_19.
- H2O + 1D-myo-Inositol 1-phosphate -> Myo-Inositol + Phosphate in the cytosol. Myo-inositol 1-phosphatase (EC 3.1.3.25), encoded by k141_62_flag_0_multi_264_0199_len_759741_303.
- L-Alanine + ATP + UDP-N-acetylmuramate -> ADP + H+ + Phosphate + UDP-N-acetylmuramoyl-L-alanine in the cytosol. UDP-N-acetylmuramoyl-L-alanine synthetase (EC 6.3.2.8), encoded by k141_49_flag_1_multi_267_0000_len_207387_78.
- ATP + D-Glutamate + UDP-N-acetylmuramoyl-L-alanine -> ADP + H+ + Phosphate + UDP-N-acetylmuramoyl-L-alanyl-D-glutamate in the cytosol. UDP-N-acetylmuramoyl-L-alanyl-D-glutamate synthetase (EC 6.3.2.9), encoded by k141_35_flag_1_multi_266_8995_len_129818_64.
- Meso-2,6-Diaminoheptanedioate + ATP + UDP-N-acetylmuramoyl-L-alanyl-D-glutamate -> ADP + H+ + Phosphate + UDP-N-acetylmuramoyl-L-alanyl-D-gamma-glutamyl-meso-2,6-diaminopimelate in the cytosol. UDP-N-acetylmuramoyl-L-alanyl-D-glutamyl-meso-2,6-diaminopimelate synthetase (EC 6.3.2.13), no gene assigned.
- H2O + Undecaprenyl diphosphate -> H+ + Phosphate + Undecaprenyl phosphate in the cytosol. Undecaprenyl-diphosphatase, encoded by k141_67_flag_1_multi_266_0000_len_248294_218 or k141_74_flag_0_multi_276_0000_len_471354_145.
- GDP-D-mannose + H2O -> GMP + 2 H+ + D-Mannose 1-phosphate in the cytosol. GDP-mannose phyrophosphatase (EC 3.6.1.-, 3.6.1.21), encoded by k141_69_flag_0_multi_274_9595_len_162335_74.
- GDP + H+ + D-Mannose 1-phosphate -> GDP-D-mannose + Phosphate in the cytosol. Mannose-1-phosphate guanylyltransferase (GDP) (EC 2.7.7.22), encoded by k141_35_flag_1_multi_266_8995_len_129818_48 or k141_62_flag_0_multi_264_0199_len_759741_226.